Pathway: Flagellar assembly - Rhizorhabdus wittichii DC-6
KEGG pathway sphd02040
Organism: Rhizorhabdus wittichii DC-6 (Prokaryotes > Bacteria > Alphaproteobacteria > Rhizorhabdus)
The steps and any description are KEGG's general ones. This genome's genes are matched to them by orthology.
Class: Cellular Processes > Cell motility

## Genes
HY78_20135: flagellar hook-basal body complex protein FliE [K02408]
HY78_24250: hypothetical protein [K02408]
HY78_20130: flagellar M-ring protein FliF [K02409]
HY78_24255: flagellar M-ring protein FliF [K02409]
HY78_20125: flagellar motor switch protein FliG [K02410]
HY78_20120: hypothetical protein [K02411]
HY78_24265: hypothetical protein [K02411]
fliI (HY78_20115): flagellum-specific ATP synthase FliI [K02412; EC 7.4.2.8]
HY78_24270: hypothetical protein [K02412; EC 7.4.2.8]
HY78_20105: hypothetical protein [K02414]
HY78_20100: flagellar basal body protein FliL [K02415]
HY78_19270: flagellar motor switch protein FliM [K02416]
HY78_19265: flagellar motor switch protein FliN [K02417]
HY78_19260: flagellar biogenesis protein FliO [K02418]
HY78_27075: flagellar biosynthetic protein FliP [K02419]
HY78_27080: flagellar biosynthetic protein FliQ [K02420]
HY78_27085: flagellar biosynthetic protein FliR [K02421]
HY78_20170: flagellar biosynthesis protein FlhA [K02400]
HY78_27090: flagellar biosynthesis protein FlhB [K02401]
HY78_20195: hypothetical protein [K02386]
HY78_24240: hypothetical protein [K02387]
HY78_20210: flagellar basal-body rod protein FlgB [K02387]
HY78_20215: flagellar basal body rod protein FlgC [K02388]
HY78_24245: hypothetical protein [K02388]
HY78_20220: flagellar hook capping protein [K02389]
HY78_24280: flagellar hook capping protein [K02389]
HY78_20225: flagellar basal body FlaE [K02390]
HY78_24285: hypothetical protein [K02390]
HY78_20230: flagellar biosynthesis protein FlgF [K02391]
HY78_20235: flagellar basal-body rod protein FlgG [K02392]
HY78_24235: hypothetical protein [K02392]
HY78_20240: flagellar biosynthesis protein FlgH [K02393]
HY78_24225: hypothetical protein [K02393]
HY78_20245: flagellar P-ring protein [K02394]
HY78_24220: flagellar biosynthesis protein FlgA [K02394]
HY78_20250: rod-binding protein [K02395]
HY78_20255: flagellar hook-associated protein FlgK [K02396]
HY78_20260: flagellin [K02397]
HY78_20145: flagellin [K02406]
HY78_20150: flagellin [K02406]
HY78_27095: flagellar hook protein [K02407]
HY78_27100: flagellin-specific chaperone FliS-like protein [K02422]
HY78_20205: flagellar motor protein [K02556]
HY78_20265: flagellar motor stator protein MotA [K02556]
HY78_20270: flagellar motor protein MotB [K02557]
HY78_20190: flagellar biosynthesis anti-sigma factor FlgM [K02398]
HY78_25930: RNA polymerase sigma factor RpoD [K03086]
HY78_10955: RNA polymerase sigma-54 factor [K03092]
HY78_20140: sigma-54-dependent Fis family transcriptional regulator [K10943]
HY78_20160: FliA/WhiG family RNA polymerase sigma factor [K02405]
